Cardiolipin Biosynthesis CL(a-13:0/i-16:0/i-13:0/i-24:0) (SMP0046687, PW047593)

Organism: Homo sapiens
Category: Disease

Description
Cardiolipin (CL) is an important component of the inner mitochondrial membrane where it constitutes about 20% of the total lipid composition. It is essential for the optimal function of numerous enzymes that are involved in mitochondrial energy metabolism. (Wikipedia) Cardiolipin biosynthesis occurs mainly in the mitochondria, but there also exists an alternative synthesis route for CDP-diacylglycerol that takes place in the endoplasmic reticulum. This second route may supplement this pathway. All membrane-localized enzymes are coloured dark green in the image. First, dihydroxyacetone phosphate (or glycerone phosphate) from glycolysis is used by the cytosolic enzyme glycerol-3-phosphate dehydrogenase [NAD(+)] to synthesize sn-glycerol 3-phosphate. Second, the mitochondrial outer membrane enzyme glycerol-3-phosphate acyltransferase esterifies an acyl-group to the sn-1 position of sn-glycerol 3-phosphate to form 1-acyl-sn-glycerol 3-phosphate (lysophosphatidic acid or LPA). Third, the enzyme 1-acyl-sn-glycerol-3-phosphate acyltransferase converts LPA into phosphatidic acid (PA or 1,2-diacyl-sn-glycerol 3-phosphate) by esterifying an acyl-group to the sn-2 position of the glycerol backbone. PA is then transferred to the inner mitochondrial membrane to continue cardiolipin synthesis. Fourth, magnesium-dependent phosphatidate cytidylyltransferase catalyzes the conversion of PA into CDP-diacylglycerol. Fifth, CDP-diacylglycerol--glycerol-3-phosphate 3-phosphatidyltransferase synthesizes phosphatidylglycerophosphate (PGP). Sixth, phosphatidylglycerophosphatase and protein-tyrosine phosphatase dephosphorylates PGP to form phosphatidylglycerol (PG). Last, cardiolipin synthase catalyzes the synthesis of cardiolipin by transferring a phosphatidyl group from a second CDP-diacylglycerol to PG. It requires a divalent metal cation cofactor. Newly synthesized cardiolipins undergo remodeling, a process carried out by the enzyme tafazzin. A mutated tafazzin gene disrupts this post-synthetic remodeling and causes Barth syndrome (BTHS), an X-linked human disease (PMID: 16973164). BTHS patients seem to lack acyl specificity and consequently, many potential cardiolipin species can exist (PMID: 16226238).

Reactions and transport
1. NADH + Dihydroxyacetone phosphate + Hydrogen Ion => NAD + Glycerol 3-phosphate; catalysed by Glycerol-3-phosphate dehydrogenase [NAD(+)], cytoplasmic (GPD1)
2. Anteisotridecanoyl-CoA + Glycerol 3-phosphate => Coenzyme A + LPA(a-13:0/0:0); catalysed by Glycerol-3-phosphate acyltransferase 1, mitochondrial (GPAM)
3. Isohexadecanoyl-CoA + LPA(a-13:0/0:0) => Coenzyme A + PA(a-13:0/i-16:0); catalysed by 1-acyl-sn-glycerol-3-phosphate acyltransferase epsilon (AGPAT5)
4. Cytidine triphosphate + PA(a-13:0/i-16:0) => CDP-DG(a-13:0/i-16:0) + Pyrophosphate; catalysed by Phosphatidate cytidylyltransferase 2 (CDS2); EC 2.7.7.41
5. CDP-DG(a-13:0/i-16:0) + Glycerol 3-phosphate => Cytidine monophosphate + PGP(a-13:0/i-16:0); catalysed by CDP-diacylglycerol--glycerol-3-phosphate 3-phosphatidyltransferase, mitochondrial (PGS1); EC 2.7.8.5
6. Water + PGP(a-13:0/i-16:0) => Phosphate + PG(a-13:0/i-16:0); catalysed by Phosphatidylglycerophosphatase and protein-tyrosine phosphatase 1 (PTPMT1)
7. CDP-DG(i-13:0/i-24:0) + PG(a-13:0/i-16:0) => Cytidine monophosphate + CL(a-13:0/i-16:0/i-13:0/i-24:0); catalysed by Cardiolipin synthase (CRLS1)

Linked pathways
Glycolysis via Dihydroxyacetone phosphate

Proteins
Phosphatidate cytidylyltransferase 2 (CDS2, O95674); Cardiolipin synthase (CRLS1, Q9UJA2); CDP-diacylglycerol--glycerol-3-phosphate 3-phosphatidyltransferase, mitochondrial (PGS1, Q32NB8); Glycerol-3-phosphate acyltransferase 1, mitochondrial (GPAM, Q9HCL2); Glycerol-3-phosphate dehydrogenase [NAD(+)], cytoplasmic (GPD1, P21695); Phosphatidylglycerophosphatase and protein-tyrosine phosphatase 1 (PTPMT1, Q8WUK0); 1-acyl-sn-glycerol-3-phosphate acyltransferase epsilon (AGPAT5, Q9NUQ2)

Metabolites
Anteisotridecanoyl-CoA; CDP-DG(a-13:0/i-16:0); CDP-DG(i-13:0/i-24:0); CL(a-13:0/i-16:0/i-13:0/i-24:0); Coenzyme A; Cytidine monophosphate; Cytidine triphosphate; Dihydroxyacetone phosphate; Glycerol 3-phosphate; Hydrogen Ion; Isohexadecanoyl-CoA; LPA(a-13:0/0:0); NAD; NADH; PA(a-13:0/i-16:0); PG(a-13:0/i-16:0); PGP(a-13:0/i-16:0); Phosphate; Pyrophosphate; Water

References
PMID 16678169, PMID 21173190, PMID 22409430, PMID 18238778, PMID 16460752, PMID 24549054, PMID 7772607, PMID 14702039, PMID 17974005